Cardiolipin Biosynthesis CL(13:0/13:0/22:0/23:0) (SMP0665723)

Organism: Rattus norvegicus
Category: Metabolite Pathway / Metabolic
Propagated by homology from SMP0225219

Summary:
Cardiolipin (CL) is an important component of the inner mitochondrial membrane where it constitutes about 20% of the total lipid composition. It is essential for the optimal function of numerous enzymes that are involved in mitochondrial energy metabolism (Wikipedia). Cardiolipin biosynthesis occurs mainly in the mitochondria, but there also exists an alternative synthesis route for CDP-diacylglycerol that takes place in the endoplasmic reticulum. This second route may supplement this pathway. All membrane-localized enzymes are coloured dark green in the image. First, dihydroxyacetone phosphate (or glycerone phosphate) from glycolysis is used by the cytosolic enzyme glycerol-3-phosphate dehydrogenase [NAD(+)] to synthesize sn-glycerol 3-phosphate. Second, the mitochondrial outer membrane enzyme glycerol-3-phosphate acyltransferase esterifies an acyl-group to the sn-1 position of sn-glycerol 3-phosphate to form 1-acyl-sn-glycerol 3-phosphate (lysophosphatidic acid or LPA). Third, the enzyme 1-acyl-sn-glycerol-3-phosphate acyltransferase converts LPA into phosphatidic acid (PA or 1,2-diacyl-sn-glycerol 3-phosphate) by esterifying an acyl-group to the sn-2 position of the glycerol backbone. PA is then transferred to the inner mitochondrial membrane to continue cardiolipin synthesis. Fourth, magnesium-dependent phosphatidate cytidylyltransferase catalyzes the conversion of PA into CDP-diacylglycerol. Fifth, CDP-diacylglycerol--glycerol-3-phosphate 3-phosphatidyltransferase synthesizes phosphatidylglycerophosphate (PGP). Sixth, phosphatidylglycerophosphatase and protein-tyrosine phosphatase dephosphorylates PGP to form phosphatidylglycerol (PG). Last, cardiolipin synthase catalyzes the synthesis of cardiolipin by transferring a phosphatidyl group from a second CDP-diacylglycerol to PG. It requires a divalent metal cation cofactor.

References:
PMID 15057822, PMID 22673903, PMID 15489334, PMID 15632090